Histidine metabolism in Bacteroidales bacterium H8
Subsystem of 1807756.0 (lanl/friendlyNets), a genome-scale metabolic model of Bacteroidales bacterium H8. It holds 12 reactions and 12 genes.
The model file names no subsystems; reactions are grouped by the subsystem or pathway that their identifiers have in BiGG, VMH, KEGG or MetaCyc, so a group may be only a fragment of its pathway.

1. 5-Amino-2-oxopentanoate:2-oxoglutarate aminotransferase (rxn02320_c0), EC 2.6.1.9
   2-Oxoglutarate + L-histidinol-phosphate <=> imidazole acetol-phosphate + L-Glutamate  (cytosol)
   Genes: MDA3823002.1

2. 5-Formiminotetrahydrofolate:L-glutamate N-formiminotransferase (rxn01641_c0), EC 2.1.2.5
   L-Glutamate + 5-Formiminotetrahydrofolate <=> Tetrahydrofolate + N-Formimino-L-glutamate  (cytosol)
   Genes: MDA3821467.1 or MDA3821467.1

3. 1-(5-phospho-D-ribosyl)-ATP:diphosphate phospho-alpha-D-ribosyl-transferase (rxn00789_c0), EC 2.4.2.17
   ATP + PRPP => Phosphoribosyl-ATP + PPi + H+  (cytosol)
   Genes: MDA3823000.1

4. L-Histidinol-phosphate phosphohydrolase (rxn02160_c0), EC 3.1.3.15
   H2O + L-histidinol-phosphate => L-Histidinol + Phosphate  (cytosol)
   Genes: MDA3821392.1

5. L-Histidinol:NAD+ oxidoreductase (rxn02159_c0), EC 1.1.1.23
   NAD + L-Histidinol <=> L-Histidinal + NADH + H+  (cytosol)
   Genes: MDA3823001.1 or MDA3822472.1

6. L-Histidinal:NAD+ oxidoreductase (rxn00863_c0), EC 1.1.1.23
   H2O + NAD + L-Histidinal => NADH + 2 H+ + L-Histidine  (cytosol)
   Genes: MDA3823001.1 or MDA3822472.1

7. L-histidine ammonia-lyase (urocanate-forming) (rxn00867_c0), EC 4.3.1.3
   L-Histidine => Urocanate + NH3  (cytosol)
   Genes: MDA3822280.1

8. 4,5-Dihydro-4-oxo-5-imidazolepropanoate hydro-lyase (rxn02085_c0), EC 4.2.1.49
   H+ + 4-Imidazolone-5-propanoate <=> H2O + Urocanate  (cytosol)
   Genes: MDA3823828.1 or MDA3822622.1

9. N-(5'-Phospho-D-ribosylformimino)-5-amino-1- (5''-phospho-D-ribosyl)-4-imidazolecarboxamide ketol-isomerase (rxn03175_c0), EC 5.3.1.16
   phosphoribosylformiminoaicar-phosphate + H+ <=> phosphoribulosylformimino-AICAR-phosphate  (cytosol)
   Genes: MDA3821391.1

10. 4-imidazolone-5-propanoate amidohydrolase (rxn01642_c0), EC 3.5.2.7
   4-Imidazolone-5-propanoate + H2O + H+ => N-Formimino-L-glutamate  (cytosol)
   Genes: MDA3821468.1

11. Imidazole acetaldehyde:NAD+ oxidoreductase (rxn02853_c0), EC 1.2.1.3
   Imidazole acetaldehyde + H2O + NAD => 4-Imidazoleacetate + NADH + 2 H+  (cytosol)
   Genes: MDA3824290.1

12. D-erythro-1-(Imidazol-4-yl)glycerol 3-phosphate hydro-lyase (rxn02473_c0), EC 4.2.1.19
   D-erythro-imidazol-glycerol-phosphate => H2O + imidazole acetol-phosphate  (cytosol)
   Genes: MDA3821392.1

Genes: MDA3823002.1, MDA3822280.1, MDA3823000.1, MDA3821392.1, MDA3823001.1, MDA3822472.1, MDA3821391.1, MDA3821468.1, MDA3824290.1, MDA3823828.1, MDA3822622.1, MDA3821467.1